A KEGG organism pathway
Organism: Acinetobacter baumannii ACICU (Prokaryotes > Bacteria > other Gammaproteobacteria > Acinetobacter)
Genes are placed on KEGG's reference pathway by orthology. The organism may not use every step.

Reaction sequence 1
1) D-Fructose 6-phosphate => D-Glucosamine 6-phosphate. L-Glutamine + D-Fructose 6-phosphate <=> L-Glutamate + D-Glucosamine 6-phosphate (R00768, EC 2.6.1.16). Catalysed by glutamine---fructose-6-phosphate transaminase (isomerizing): ACICU_03594.
2) D-Glucosamine 6-phosphate => alpha-D-Glucosamine 1-phosphate. alpha-D-Glucosamine 1-phosphate <=> D-Glucosamine 6-phosphate (R02060, EC 5.4.2.10). Catalysed by phosphoglucosamine mutase: ACICU_03517.
3) alpha-D-Glucosamine 1-phosphate => N-Acetyl-alpha-D-glucosamine 1-phosphate. Acetyl-CoA + alpha-D-Glucosamine 1-phosphate <=> CoA + N-Acetyl-alpha-D-glucosamine 1-phosphate (R05332, EC 2.3.1.157). Catalysed by bifunctional UDP-N-acetylglucosamine pyrophosphorylase / glucosamine-1-phosphate N-acetyltransferase: ACICU_03593.
4) N-Acetyl-alpha-D-glucosamine 1-phosphate => UDP-N-acetyl-alpha-D-glucosamine. UTP + N-Acetyl-alpha-D-glucosamine 1-phosphate <=> Diphosphate + UDP-N-acetyl-alpha-D-glucosamine (R00416, EC 2.7.7.23). Catalysed by bifunctional UDP-N-acetylglucosamine pyrophosphorylase / glucosamine-1-phosphate N-acetyltransferase: ACICU_03593.
5) UDP-N-acetyl-alpha-D-glucosamine => UDP-N-acetyl-3-(1-carboxyvinyl)-D-glucosamine. Phosphoenolpyruvate + UDP-N-acetyl-alpha-D-glucosamine <=> UDP-N-acetyl-3-(1-carboxyvinyl)-D-glucosamine + Orthophosphate (R00660, EC 2.5.1.7). Catalysed by UDP-N-acetylglucosamine 1-carboxyvinyltransferase: ACICU_00630.
6) UDP-N-acetyl-3-(1-carboxyvinyl)-D-glucosamine => UDP-N-acetylmuramate. UDP-N-acetylmuramate + NAD+ <=> UDP-N-acetyl-3-(1-carboxyvinyl)-D-glucosamine + NADH + H+ (R03191, EC 1.3.1.98). Catalysed by UDP-N-acetylmuramate dehydrogenase: ACICU_02242. Alternatively: UDP-N-acetylmuramate + NADP+ <=> UDP-N-acetyl-3-(1-carboxyvinyl)-D-glucosamine + NADPH + H+ (R03192, EC 1.3.1.98). Catalysed by UDP-N-acetylmuramate dehydrogenase: ACICU_02242.

Reaction sequence 2
1) D-Ribulose 5-phosphate => D-Arabinose 5-phosphate. D-Arabinose 5-phosphate <=> D-Ribulose 5-phosphate (R01530, EC 5.3.1.13). Catalysed by arabinose-5-phosphate isomerase: ACICU_01225.
2) D-Arabinose 5-phosphate => 3-Deoxy-D-manno-octulosonate 8-phosphate. 3-Deoxy-D-manno-octulosonate 8-phosphate + Orthophosphate <=> Phosphoenolpyruvate + D-Arabinose 5-phosphate + H2O (R03254, EC 2.5.1.55). Catalysed by 2-dehydro-3-deoxyphosphooctonate aldolase (KDO 8-P synthase): ACICU_02008.
3) 3-Deoxy-D-manno-octulosonate 8-phosphate => 3-Deoxy-D-manno-octulosonate. 3-Deoxy-D-manno-octulosonate 8-phosphate + H2O <=> 3-Deoxy-D-manno-octulosonate + Orthophosphate (R03350, EC 3.1.3.45). Catalysed by 3-deoxy-D-manno-octulosonate 8-phosphate phosphatase (KDO 8-P phosphatase): ACICU_01226.
4) 3-Deoxy-D-manno-octulosonate => CMP-3-deoxy-D-manno-octulosonate. CTP + 3-Deoxy-D-manno-octulosonate <=> Diphosphate + CMP-3-deoxy-D-manno-octulosonate (R03351, EC 2.7.7.38). Catalysed by 3-deoxy-manno-octulosonate cytidylyltransferase (CMP-KDO synthetase): ACICU_01604.

Reaction sequence 3
1) 1,6-Anhydro-N-acetyl-beta-muramate => N-Acetylmuramic acid 6-phosphate. ATP + 1,6-Anhydro-N-acetyl-beta-muramate + H2O <=> ADP + N-Acetylmuramic acid 6-phosphate (R12755, EC 2.7.1.170). Catalysed by anhydro-N-acetylmuramic acid kinase: ACICU_03663.
2) N-Acetylmuramic acid 6-phosphate => N-Acetylmuramate. N-Acetylmuramic acid 6-phosphate + H2O <=> N-Acetylmuramate + Orthophosphate (R11785, EC 3.1.3.105). Catalysed by N-acetyl-D-muramate 6-phosphate phosphatase: ACICU_00056.
3) N-Acetylmuramate => N-Acetylmuramic acid alpha-1-phosphate. N-Acetylmuramate + ATP <=> N-Acetylmuramic acid alpha-1-phosphate + ADP (R11024, EC 2.7.1.221). Catalysed by N-acetylmuramate 1-kinase: ACICU_01595.
4) N-Acetylmuramic acid alpha-1-phosphate => UDP-N-acetylmuramate. N-Acetylmuramic acid alpha-1-phosphate + UTP <=> UDP-N-acetylmuramate + Diphosphate (R11025, EC 2.7.7.99). Catalysed by N-acetyl-alpha-D-muramate 1-phosphate uridylyltransferase: ACICU_01596.

Reaction sequence 4 (genes listed for only part of it)
1) UDP-N-acetyl-alpha-D-glucosamine => UDP-2-acetamido-2,6-dideoxy-beta-L-arabino-hexos-4-ulose. UDP-N-acetyl-alpha-D-glucosamine <=> UDP-2-acetamido-2,6-dideoxy-beta-L-arabino-hexos-4-ulose + H2O (R09697, EC 4.2.1.115). Catalysed by UDP-N-acetylglucosamine 4,6-dehydratase: ACICU_00075.
2) UDP-2-acetamido-2,6-dideoxy-beta-L-arabino-hexos-4-ulose => UDP-4-amino-4,6-dideoxy-N-acetyl-beta-L-altrosamine. Reaction R09825. No gene is listed for this step.
3) UDP-4-amino-4,6-dideoxy-N-acetyl-beta-L-altrosamine => UDP-2,4-bis(acetamido)-2,4,6-trideoxy-beta-L-altropyranose. Reaction R09842. No gene is listed for this step.
4) UDP-2,4-bis(acetamido)-2,4,6-trideoxy-beta-L-altropyranose => 2,4-Bis(acetamido)-2,4,6-trideoxy-beta-L-altropyranose. UDP-2,4-bis(acetamido)-2,4,6-trideoxy-beta-L-altropyranose + H2O <=> 2,4-Bis(acetamido)-2,4,6-trideoxy-beta-L-altropyranose + UDP (R09834, EC 3.6.1.57). Catalysed by UDP-2,4-diacetamido-2,4,6-trideoxy-beta-L-altropyranose hydrolase: ACICU_00078.
5) 2,4-Bis(acetamido)-2,4,6-trideoxy-beta-L-altropyranose => Pseudaminic acid. Reaction R09841. No gene is listed for this step.
6) Pseudaminic acid => CMP-pseudaminic acid. Pseudaminic acid + CTP <=> CMP-pseudaminic acid + Diphosphate (R09843, EC 2.7.7.81). Catalysed by pseudaminic acid cytidylyltransferase: ACICU_00077.

Reaction sequence 5 (genes listed for only part of it)
1) alpha-D-Glucose => alpha-D-Glucose 6-phosphate. Reaction R01786 or R02189. No gene is listed for this step.
2) alpha-D-Glucose 6-phosphate => D-Glucose 1-phosphate. D-Glucose 1-phosphate <=> alpha-D-Glucose 6-phosphate (R00959, EC 5.4.2.2). Catalysed by phosphomannomutase / phosphoglucomutase: ACICU_00838.
3) D-Glucose 1-phosphate => UDP-glucose. UTP + D-Glucose 1-phosphate <=> Diphosphate + UDP-glucose (R00289, EC 2.7.7.9). Catalysed by UTP--glucose-1-phosphate uridylyltransferase: ACICU_00088.

Reaction sequence 6 (genes listed for only part of it)
1) UDP-N-acetyl-alpha-D-glucosamine => UDP-N-acetyl-2-amino-2-deoxy-D-glucuronate. UDP-N-acetyl-alpha-D-glucosamine + 2 NAD+ + H2O <=> UDP-N-acetyl-2-amino-2-deoxy-D-glucuronate + 2 NADH + 2 H+ (R00421, EC 1.1.1.136). Catalysed by UDP-N-acetyl-D-glucosamine/UDP-N-acetyl-D-galactosamine dehydrogenase: ACICU_00074.
2) UDP-N-acetyl-2-amino-2-deoxy-D-glucuronate <=> UDP-N-acetyl-D-galactosaminuronic acid. Reaction R08706. No gene is listed for this step.
3) From the substrate of step 1: UDP-N-acetyl-alpha-D-glucosamine <=> UDP-N-acetyl-D-galactosamine. Reaction R00418. No gene is listed for this step.
4) UDP-N-acetyl-D-galactosamine => UDP-N-acetyl-D-galactosaminuronic acid. UDP-N-acetyl-D-galactosamine + 2 NAD+ + H2O <=> UDP-N-acetyl-D-galactosaminuronic acid + 2 NADH + 2 H+ (R06894, EC 1.1.1.-). Catalysed by UDP-N-acetyl-D-glucosamine/UDP-N-acetyl-D-galactosamine dehydrogenase: ACICU_00074.

Further reactions
- D-Mannose 6-phosphate <=> D-Mannose 1-phosphate (R01818, EC 5.4.2.8). Catalysed by phosphomannomutase: ACICU_00092; phosphomannomutase / phosphoglucomutase: ACICU_00838.
- UDP-glucose => UDP-glucuronate. UDP-glucose + H2O + 2 NAD+ <=> UDP-glucuronate + 2 NADH + 2 H+ (R00286, EC 1.1.1.22). Catalysed by UDPglucose 6-dehydrogenase: ACICU_00089.
- UDP-N-acetyl-alpha-D-glucosamine <=> UDP-N-acetyl-D-mannosamine (R00420, EC 5.1.3.14). Catalysed by UDP-N-acetylglucosamine 2-epimerase (non-hydrolysing): ACICU_02700.
- UDP-glucose <=> UDP-alpha-D-galactose (R00291, EC 5.1.3.2). Catalysed by UDP-glucose 4-epimerase: ACICU_00091, ACICU_02113.
- alpha-D-Glucose 6-phosphate <=> D-Fructose 6-phosphate (R13199, EC 5.3.1.9). Catalysed by glucose-6-phosphate isomerase: ACICU_00090.
- N-Acetyl-D-glucosamine => N-Acetyl-alpha-D-glucosamine 1-phosphate. N-Acetyl-D-glucosamine + ATP <=> N-Acetyl-alpha-D-glucosamine 1-phosphate + ADP (R08968, EC 2.7.1.162, 2.7.1.-). Catalysed by N-acetylmuramate 1-kinase: ACICU_01595.

Name of this pathway: Biosynthesis of nucleotide sugars - Acinetobacter baumannii ACICU
KEGG pathway abc01250
Class: Pathway map

Modules complete in this genome
- CMP-KDO biosynthesis, ribulose-5P => CMP-KDO (M00063)
- UDP-GlcNAc biosynthesis, prokaryotes, Fru-6P => UDP-GlcNAc (M00909)
- UDP-MurNAc biosynthesis, Fru-6P => UDP-MurNAc (M00995)
- UDP-MurNAc biosynthesis, anhMurNAc => UDP-MurNAc (M00996)
